Transport, Inner Membrane in an organism or community that the file does not name (part 2 of 2)
Subsystem of SRR9206189.asm1 (Gibbons-Lab/2021_microbiome_course_data), a genome-scale metabolic model of an organism or community that the file does not name. It holds 223 reactions and 82 genes.
The model file names no subsystems; reactions are grouped by the subsystem or pathway that their identifiers have in BiGG, VMH, KEGG or MetaCyc, so a group may be only a fragment of its pathway.

123. Phosphatidate transport via ABC system (n-C14:1, periplasm)
   ATP [cytosol] + H2O [cytosol] + 1,2-ditetradec-7-enoyl-sn-glycerol 3-phosphate [cytosol] => ADP [cytosol] + H+ [cytosol] + 1,2-ditetradec-7-enoyl-sn-glycerol 3-phosphate [periplasm] + Phosphate [cytosol]
   Genes: k141_125_28

124. Phosphatidate transport via ABC system (n-C16:0, periplasm)
   ATP [cytosol] + H2O [cytosol] + 1,2-dihexadecanoyl-sn-glycerol 3-phosphate [cytosol] => ADP [cytosol] + H+ [cytosol] + 1,2-dihexadecanoyl-sn-glycerol 3-phosphate [periplasm] + Phosphate [cytosol]
   Genes: k141_125_28

125. Phosphatidate transport via ABC system (n-C16:1, periplasm)
   ATP [cytosol] + H2O [cytosol] + 1,2-dihexadec-9-enoyl-sn-glycerol 3-phosphate [cytosol] => ADP [cytosol] + H+ [cytosol] + 1,2-dihexadec-9-enoyl-sn-glycerol 3-phosphate [periplasm] + Phosphate [cytosol]
   Genes: k141_125_28

126. Phosphatidate transport via ABC system (n-C18:0, periplasm)
   ATP [cytosol] + H2O [cytosol] + 1,2-dioctadecanoyl-sn-glycerol 3-phosphate [cytosol] => ADP [cytosol] + H+ [cytosol] + 1,2-dioctadecanoyl-sn-glycerol 3-phosphate [periplasm] + Phosphate [cytosol]
   Genes: k141_125_28

127. Phosphatidate transport via ABC system (n-C18:1, periplasm)
   ATP [cytosol] + H2O [cytosol] + 1,2-dioctadec-11-enoyl-sn-glycerol 3-phosphate [cytosol] => ADP [cytosol] + H+ [cytosol] + 1,2-dioctadec-11-enoyl-sn-glycerol 3-phosphate [periplasm] + Phosphate [cytosol]
   Genes: k141_125_28

128. Phosphatidylethanolamine transport via ABC system (n-C12:0, periplasm)
   ATP [cytosol] + H2O [cytosol] + Phosphatidylethanolamine (didodecanoyl, n-C12:0) [cytosol] => ADP [cytosol] + H+ [cytosol] + Phosphatidylethanolamine (didodecanoyl, n-C12:0) [periplasm] + Phosphate [cytosol]
   Genes: k141_125_28

129. Phosphatidylethanolamine transport via ABC system (n-C14:0, periplasm)
   ATP [cytosol] + H2O [cytosol] + Phosphatidylethanolamine (ditetradecanoyl, n-C14:0) [cytosol] => ADP [cytosol] + H+ [cytosol] + Phosphatidylethanolamine (ditetradecanoyl, n-C14:0) [periplasm] + Phosphate [cytosol]
   Genes: k141_125_28

130. Phosphatidylethanolamine transport via ABC system (n-C14:1, periplasm)
   ATP [cytosol] + H2O [cytosol] + Phosphatidylethanolamine (ditetradec-7-enoyl, n-C14:1) [cytosol] => ADP [cytosol] + H+ [cytosol] + Phosphatidylethanolamine (ditetradec-7-enoyl, n-C14:1) [periplasm] + Phosphate [cytosol]
   Genes: k141_125_28

131. Phosphatidylethanolamine transport via ABC system (n-C16:0, periplasm)
   ATP [cytosol] + H2O [cytosol] + Phosphatidylethanolamine (dihexadecanoyl, n-C16:0) [cytosol] => ADP [cytosol] + H+ [cytosol] + Phosphatidylethanolamine (dihexadecanoyl, n-C16:0) [periplasm] + Phosphate [cytosol]
   Genes: k141_125_28

132. Phosphatidylethanolamine transport via ABC system (n-C16:1, periplasm)
   ATP [cytosol] + H2O [cytosol] + Phosphatidylethanolamine (dihexadec-9enoyl, n-C16:1) [cytosol] => ADP [cytosol] + H+ [cytosol] + Phosphatidylethanolamine (dihexadec-9enoyl, n-C16:1) [periplasm] + Phosphate [cytosol]
   Genes: k141_125_28

133. Phosphatidylethanolamine transport via ABC system (n-C18:0, periplasm)
   ATP [cytosol] + H2O [cytosol] + Phosphatidylethanolamine (dioctadecanoyl, n-C18:0) [cytosol] => ADP [cytosol] + H+ [cytosol] + Phosphatidylethanolamine (dioctadecanoyl, n-C18:0) [periplasm] + Phosphate [cytosol]
   Genes: k141_125_28

134. Phosphatidylethanolamine transport via ABC system (n-C18:1, periplasm)
   ATP [cytosol] + H2O [cytosol] + Phosphatidylethanolamine (dioctadec-11-enoyl, n-C18:1) [cytosol] => ADP [cytosol] + H+ [cytosol] + Phosphatidylethanolamine (dioctadec-11-enoyl, n-C18:1) [periplasm] + Phosphate [cytosol]
   Genes: k141_125_28

135. Phosphatidylglycerol transport via ABC system (n-C12:0, periplasm)
   ATP [cytosol] + H2O [cytosol] + Phosphatidylglycerol (didodecanoyl, n-C12:0) [cytosol] => ADP [cytosol] + H+ [cytosol] + Phosphatidylglycerol (didodecanoyl, n-C12:0) [periplasm] + Phosphate [cytosol]
   Genes: k141_125_28

136. Phosphatidylglycerol transport via ABC system (n-C14:0, periplasm)
   ATP [cytosol] + H2O [cytosol] + Phosphatidylglycerol (ditetradecanoyl, n-C14:0) [cytosol] => ADP [cytosol] + H+ [cytosol] + Phosphatidylglycerol (ditetradecanoyl, n-C14:0) [periplasm] + Phosphate [cytosol]
   Genes: k141_125_28

137. Phosphatidylglycerol transport via ABC system (n-C14:1, periplasm)
   ATP [cytosol] + H2O [cytosol] + Phosphatidylglycerol (ditetradec-7-enoyl, n-C14:1) [cytosol] => ADP [cytosol] + H+ [cytosol] + Phosphatidylglycerol (ditetradec-7-enoyl, n-C14:1) [periplasm] + Phosphate [cytosol]
   Genes: k141_125_28

138. Phosphatidylglycerol transport via ABC system (n-C16:0, periplasm)
   ATP [cytosol] + H2O [cytosol] + Phosphatidylglycerol (dihexadecanoyl, n-C16:0) [cytosol] => ADP [cytosol] + H+ [cytosol] + Phosphatidylglycerol (dihexadecanoyl, n-C16:0) [periplasm] + Phosphate [cytosol]
   Genes: k141_125_28

139. Phosphatidylglycerol transport via ABC system (n-C16:1, periplasm)
   ATP [cytosol] + H2O [cytosol] + Phosphatidylglycerol (dihexadec-9-enoyl, n-C16:1) [cytosol] => ADP [cytosol] + H+ [cytosol] + Phosphatidylglycerol (dihexadec-9-enoyl, n-C16:1) [periplasm] + Phosphate [cytosol]
   Genes: k141_125_28

140. Phosphatidylglycerol transport via ABC system (n-C18:0, periplasm)
   ATP [cytosol] + H2O [cytosol] + Phosphatidylglycerol (dioctadecanoyl, n-C18:0) [cytosol] => ADP [cytosol] + H+ [cytosol] + Phosphatidylglycerol (dioctadecanoyl, n-C18:0) [periplasm] + Phosphate [cytosol]
   Genes: k141_125_28

141. Phosphatidylglycerol transport via ABC system (n-C18:1, periplasm)
   ATP [cytosol] + H2O [cytosol] + Phosphatidylglycerol (dioctadec-11-enoyl, n-C18:1) [cytosol] => ADP [cytosol] + H+ [cytosol] + Phosphatidylglycerol (dioctadec-11-enoyl, n-C18:1) [periplasm] + Phosphate [cytosol]
   Genes: k141_125_28

142. Phosphatidylglycerophosphate transport via ABC system (n-C12:0, periplasm)
   ATP [cytosol] + H2O [cytosol] + Phosphatidylglycerophosphate (didodecanoyl, n-C12:0) [cytosol] => ADP [cytosol] + H+ [cytosol] + Phosphatidylglycerophosphate (didodecanoyl, n-C12:0) [periplasm] + Phosphate [cytosol]
   Genes: k141_125_28

143. Phosphatidylglycerophosphate transport via ABC system (n-C14:0, periplasm)
   ATP [cytosol] + H2O [cytosol] + Phosphatidylglycerophosphate (ditetradecanoyl, n-C14:0) [cytosol] => ADP [cytosol] + H+ [cytosol] + Phosphatidylglycerophosphate (ditetradecanoyl, n-C14:0) [periplasm] + Phosphate [cytosol]
   Genes: k141_125_28

144. Phosphatidylglycerophosphate transport via ABC system (n-C14:1, periplasm)
   ATP [cytosol] + H2O [cytosol] + Phosphatidylglycerophosphate (ditetradec-7-enoyl, n-C14:1) [cytosol] => ADP [cytosol] + H+ [cytosol] + Phosphatidylglycerophosphate (ditetradec-7-enoyl, n-C14:1) [periplasm] + Phosphate [cytosol]
   Genes: k141_125_28

145. Phosphatidylglycerophosphate transport via ABC system (n-C16:0, periplasm)
   ATP [cytosol] + H2O [cytosol] + Phosphatidylglycerophosphate (dihexadecanoyl, n-C16:0) [cytosol] => ADP [cytosol] + H+ [cytosol] + Phosphatidylglycerophosphate (dihexadecanoyl, n-C16:0) [periplasm] + Phosphate [cytosol]
   Genes: k141_125_28

146. Phosphatidylglycerophosphate transport via ABC system (n-C16:1, periplasm)
   ATP [cytosol] + H2O [cytosol] + Phosphatidylglycerophosphate (dihexadec-9-enoyl, n-C16:1) [cytosol] => ADP [cytosol] + H+ [cytosol] + Phosphatidylglycerophosphate (dihexadec-9-enoyl, n-C16:1) [periplasm] + Phosphate [cytosol]
   Genes: k141_125_28

147. Phosphatidylglycerophosphate transport via ABC system (n-C18:0, periplasm)
   ATP [cytosol] + H2O [cytosol] + Phosphatidylglycerophosphate (dioctadecanoyl, n-C18:0) [cytosol] => ADP [cytosol] + H+ [cytosol] + Phosphatidylglycerophosphate (dioctadecanoyl, n-C18:0) [periplasm] + Phosphate [cytosol]
   Genes: k141_125_28

148. Phosphatidylglycerophosphate transport via ABC system (n-C18:1, periplasm)
   ATP [cytosol] + H2O [cytosol] + Phosphatidylglycerophosphate (dioctadec-11-enoyl, n-C18:1) [cytosol] => ADP [cytosol] + H+ [cytosol] + Phosphatidylglycerophosphate (dioctadec-11-enoyl, n-C18:1) [periplasm] + Phosphate [cytosol]
   Genes: k141_125_28

149. Phosphate transport in via three Na+ symporter (periplasm)
   3 Sodium [periplasm] + Phosphate [periplasm] => 3 Sodium [cytosol] + Phosphate [cytosol]
   Genes: k141_22_13

150. Inorganic diphosphatase (one proton translocation) (periplasm), EC 3.6.1.1
   H2O [cytosol] + Diphosphate [cytosol] => H+ [periplasm] + 2 Phosphate [cytosol]
   Genes: k141_125_2

151. L-Prolinylglycine (Pro-Gly) transport via ABC system (periplasm)
   ATP [cytosol] + H2O [cytosol] + L-Prolinylglycine [periplasm] => ADP [cytosol] + H+ [cytosol] + Phosphate [cytosol] + L-Prolinylglycine [cytosol]
   Genes: k141_51_138

152. L-proline transport via ABC system (periplasm)
   ATP [cytosol] + H2O [cytosol] + L-Proline [periplasm] => ADP [cytosol] + H+ [cytosol] + Phosphate [cytosol] + L-Proline [cytosol]
   Genes: k141_116_7 or k141_3_33 or k141_50_8 or (k141_116_6 and k141_116_7) or (k141_116_5 and k141_116_6 and k141_116_7)

153. Putrescine transport via ABC system (periplasm), EC 3.6.3.31
   ATP [cytosol] + H2O [cytosol] + Putrescine [periplasm] => ADP [cytosol] + H+ [cytosol] + Phosphate [cytosol] + Putrescine [cytosol]
   Genes: k141_9_6 or (k141_101_32 and k141_9_4) or (k141_9_4 and k141_9_6) or (k141_9_5 and k141_9_6) or (k141_101_32 and k141_9_4 and k141_9_5) or (k141_69_15 and k141_9_4 and k141_9_5) or (k141_9_4 and k141_9_5 and k141_9_6)

154. P methyltoluene passive diffusion
   P-methyltoluene [periplasm] => P-methyltoluene [cytosol]

155. R 3 Hydroxyphenyl acid transport diffusion C100   periplasm
   3 Hydroxy 10 phenyldecanoic acid [periplasm] <=> 3 Hydroxy 10 phenyldecanoic acid [cytosol]

156. R 3 Hydroxyphenyl acid transport diffusion C50   periplasm
   3 Hydroxy 5 phenylpentanoic acic [periplasm] <=> 3 Hydroxy 5 phenylpentanoic acic [cytosol]

157. R 3 Hydroxyphenyl acid transport diffusion C60   periplasm
   3 Hydroxy 6 phenylhexanoic acid [periplasm] <=> 3 Hydroxy 6 phenylhexanoic acid [cytosol]

158. R 3 Hydroxyphenyl acid transport diffusion C70   periplasm
   3 Hydroxy 7 phenylheptanoic acid [periplasm] <=> 3 Hydroxy 7 phenylheptanoic acid [cytosol]

159. R 3 Hydroxyphenyl acid transport diffusion C80   periplasm
   3 Hydroxy 8 phenyloctanoic acid [periplasm] <=> 3 Hydroxy 8 phenyloctanoic acid [cytosol]

160. R 3 Hydroxyphenyl acid transport diffusion C90   periplasm
   3 Hydroxy 9 phenylnonanoic acid [periplasm] <=> 3 Hydroxy 9 phenylnonanoic acid [cytosol]

161. D-ribose transport via ABC system (periplasm), EC 3.6.3.17
   ATP [cytosol] + H2O [cytosol] + D-Ribose [periplasm] => ADP [cytosol] + H+ [cytosol] + Phosphate [cytosol] + D-Ribose [cytosol]
   Genes: k141_125_7 or k141_65_27 or k141_99_201

162. L-rhamnose transport via proton symport (periplasm)
   H+ [periplasm] + L-Rhamnose [periplasm] => H+ [cytosol] + L-Rhamnose [cytosol]
   Genes: k141_5_88

163. Salmochelin S4 transport via ABC system periplasm
   ATP [cytosol] + H2O [cytosol] + Salmochelin-S4 [cytosol] => ADP [cytosol] + H+ [cytosol] + Phosphate [cytosol] + Salmochelin-S4 [periplasm]
   Genes: k141_125_28

164. Sulfite transport via ABC system (periplasm)
   ATP [cytosol] + H2O [cytosol] + Sulfite [periplasm] => ADP [cytosol] + H+ [cytosol] + Phosphate [cytosol] + Sulfite [cytosol]
   Genes: k141_46_8

165. Sulfate transport via sodium symport
   Sodium [periplasm] + Sulfate [periplasm] => Sodium [cytosol] + Sulfate [cytosol]
   Genes: k141_65_3

166. Sucrose transport via PEP:Pyr  (periplasm)
   Phosphoenolpyruvate [cytosol] + Sucrose [periplasm] => Pyruvate [cytosol] + Sucrose 6-phosphate [cytosol]
   Genes: k141_80_42

167. D-tartrate transport via proton symport (3 H) (periplasm)
   3 H+ [periplasm] + D-tartrate [periplasm] => 3 H+ [cytosol] + D-tartrate [cytosol]
   Genes: k141_59_7

168. Thymidine transport in via proton symport (periplasm)
   H+ [periplasm] + Thymidine [periplasm] => H+ [cytosol] + Thymidine [cytosol]
   Genes: k141_66_120

169. L-threonine transport via ABC system (periplasm)
   ATP [cytosol] + H2O [cytosol] + L-Threonine [periplasm] => ADP [cytosol] + H+ [cytosol] + Phosphate [cytosol] + L-Threonine [cytosol]
   Genes: k141_46_6 or (k141_46_6 and k141_65_27)

170. Trinitrotoluene transport via diffusion  periplasm to cytosol  irreversible
   2 4 6 Trinitrotoluene [periplasm] => 2 4 6 Trinitrotoluene [cytosol]

171. Toluene transport via diffusion
   Toluene [periplasm] => Toluene [cytosol]

172. Trehalose transport via PEP:Pyr PTS (periplasm), EC 2.7.1.69
   Phosphoenolpyruvate [cytosol] + Trehalose [periplasm] => Pyruvate [cytosol] + Alpha,alpha'-Trehalose 6-phosphate [cytosol]
   Genes: k141_80_42

173. Tetracycline transport
   H+ [periplasm] + Tetracycline [periplasm] => H+ [cytosol] + Tetracycline [cytosol]

174. Uric acid transporter
   H+ [periplasm] + Urate [periplasm] => H+ [cytosol] + Urate [cytosol]
   Genes: k141_5_26

175. Uracil transport in via proton symport (periplasm)
   H+ [periplasm] + Uracil [periplasm] => H+ [cytosol] + Uracil [cytosol]
   Genes: k141_118_121 or k141_5_26

176. Urea transport via facilitate diffusion (periplasm)
   Urea [periplasm] <=> Urea [cytosol]
   Genes: k141_119_165

177. Uridine transport in via proton symport (periplasm)
   H+ [periplasm] + Uridine [periplasm] => H+ [cytosol] + Uridine [cytosol]
   Genes: k141_66_120

178. L-valine transport via ABC system (periplasm)
   ATP [cytosol] + H2O [cytosol] + L-Valine [periplasm] => ADP [cytosol] + H+ [cytosol] + Phosphate [cytosol] + L-Valine [cytosol]
   Genes: k141_46_6 or k141_50_8 or (k141_3_33 and k141_46_6) or (k141_46_6 and k141_65_27)

179. Xanthine transport in via proton symport (periplasm)
   H+ [periplasm] + Xanthine [periplasm] => H+ [cytosol] + Xanthine [cytosol]
   Genes: k141_118_121 or k141_5_26

180. Xanthosine transport via proton symport (periplasm)
   H+ [periplasm] + Xanthosine [periplasm] => H+ [cytosol] + Xanthosine [cytosol]
   Genes: k141_66_120

181. D-xylose transport in via proton symport (periplasm)
   H+ [periplasm] + D-Xylose [periplasm] => H+ [cytosol] + D-Xylose [cytosol]
   Genes: k141_51_283 or k141_66_56

182. 4-hydroxybenzoate transport out via antiporter
   4-Hydroxybenzoate [cytosol] + H+ [periplasm] => 4-Hydroxybenzoate [periplasm] + H+ [cytosol]
   Genes: k141_83_5

183. UHBZ1t LPAREN pp RPAREN
   4-Hydroxybenzoate [periplasm] + H+ [periplasm] => 4-Hydroxybenzoate [cytosol] + H+ [cytosol]

184. Autoinducer-2 ABC transporter
   ATP [cytosol] + H2O [cytosol] + (2R,4S)-2-methyl-2,3,3,4-tetrahydroxytetrahydrofuran [periplasm] => ADP [cytosol] + H+ [cytosol] + (2R,4S)-2-methyl-2,3,3,4-tetrahydroxytetrahydrofuran [cytosol] + Phosphate [cytosol]
   Genes: k141_65_27

185. Quorum signal AI-2 exporter
   (2R,4S)-2-methyl-2,3,3,4-tetrahydroxytetrahydrofuran [cytosol] => (2R,4S)-2-methyl-2,3,3,4-tetrahydroxytetrahydrofuran [periplasm]

186. L-arabinose transport via ABC system (periplasm), EC 3.6.3.17
   L-Arabinose [periplasm] + ATP [cytosol] + H2O [cytosol] => ADP [cytosol] + L-Arabinose [cytosol] + H+ [cytosol] + Phosphate [cytosol]
   Genes: k141_20_180 or k141_99_201

187. L-arabinose transport via proton antiport (periplasm)
   L-Arabinose [cytosol] + H+ [periplasm] => L-Arabinose [periplasm] + H+ [cytosol]
   Genes: k141_47_62

188. L-arabinose transport via proton symport (periplasm)
   L-Arabinose [periplasm] + H+ [periplasm] => L-Arabinose [cytosol] + H+ [cytosol]
   Genes: k141_98_94

189. Arsenate reversible transport via symport (periplasm)
   Arsenate [periplasm] + H+ [periplasm] => Arsenate [cytosol] + H+ [cytosol]
   Genes: k141_127_34

190. Arsenate transporter via sodium antiport (periplasm)
   Arsenate [cytosol] + Sodium [periplasm] => Arsenate [periplasm] + Sodium [cytosol]
   Genes: k141_51_274

191. Cadmium (Cd+2) transport out via proton antiport (periplasm)
   Cadmium [cytosol] + H+ [periplasm] + Potassium [periplasm] => Cadmium [periplasm] + H+ [cytosol] + Potassium [cytosol]
   Genes: k141_46_135 or (k141_118_127 and k141_99_205)

192. Ammonium transport out via K+ antiport (periplasm)
   Potassium [cytosol] + Ammonium [periplasm] => Potassium [periplasm] + Ammonium [cytosol]
   Genes: k141_65_8

193. Cobalt transport out via proton antiporter (periplasm)
   Co2+ [cytosol] + H+ [periplasm] + Potassium [periplasm] => Co2+ [periplasm] + H+ [cytosol] + Potassium [cytosol]
   Genes: k141_46_135 or (k141_118_127 and k141_99_205)

194. Iron(II) transport out via antiport (periplasm)
   Fe2+ [cytosol] + H+ [periplasm] + Potassium [periplasm] => Fe2+ [periplasm] + H+ [cytosol] + Potassium [cytosol]
   Genes: k141_46_135 or (k141_118_127 and k141_99_205)

195. Iron (II) transport via ABC system (GTP) (periplasm)
   Fe2+ [periplasm] + GTP [cytosol] + H2O [cytosol] => Fe2+ [cytosol] + GDP [cytosol] + H+ [cytosol] + Phosphate [cytosol]
   Genes: k141_136_130

196. H+/K+ gastric/non-gastric P-ATPase and ABC ATPase (periplasm), EC 3.6.3.10, 3.6.3.12
   ATP [cytosol] + H2O [cytosol] + Potassium [periplasm] => ADP [cytosol] + H+ [periplasm] + Potassium [cytosol] + Phosphate [cytosol]
   Genes: k141_45_1 and k141_45_2 and k141_45_3

197. Nickel transport out via antiport (periplasm)
   H+ [periplasm] + Potassium [periplasm] + Nickel [cytosol] => H+ [cytosol] + Potassium [cytosol] + Nickel [periplasm]
   Genes: k141_46_135 or (k141_118_127 and k141_99_205)

198. Zinc transport out via antiport (periplasm)
   H+ [periplasm] + Potassium [periplasm] + Zinc [cytosol] => H+ [cytosol] + Potassium [cytosol] + Zinc [periplasm]
   Genes: k141_46_135 or (k141_118_127 and k141_99_205)

199. D-carnitine transport via ABC system (periplasm)
   ATP [cytosol] + D-Carnitine [periplasm] + H2O [cytosol] => ADP [cytosol] + D-Carnitine [cytosol] + H+ [cytosol] + Phosphate [cytosol]
   Genes: (k141_116_6 and k141_116_7) or (k141_116_5 and k141_116_6 and k141_116_7)

200. L-carnitine/D-carnitine antiporter (periplasm)
   D-Carnitine [cytosol] + L-Carnitine [periplasm] => D-Carnitine [periplasm] + L-Carnitine [cytosol]

201. Chromate transport via ABC system (periplasm)
   ATP [cytosol] + Chromate [periplasm] + H2O [cytosol] => ADP [cytosol] + Chromate [cytosol] + H+ [cytosol] + Phosphate [cytosol]
   Genes: k141_46_8

202. Chromate transport out via proton antiport (cytoplasm to periplasm)
   Chromate [cytosol] + H+ [periplasm] => Chromate [periplasm] + H+ [cytosol]
   Genes: k141_114_10

203. L-cysteine export via ABC system (cytoplasm to periplasm), EC 3.6.3.21
   ATP [cytosol] + L-Cysteine [cytosol] + H2O [cytosol] => ADP [cytosol] + L-Cysteine [periplasm] + H+ [cytosol] + Phosphate [cytosol]
   Genes: k141_125_28 or k141_66_161 or (k141_125_28 and k141_15_28) or (k141_15_28 and k141_66_161) or (k141_15_28 and k141_9_21)

204. L-cysteine uptake via ABC system (periplasm), EC 3.6.3.21
   ATP [cytosol] + L-Cysteine [periplasm] + H2O [cytosol] => ADP [cytosol] + L-Cysteine [cytosol] + H+ [cytosol] + Phosphate [cytosol]
   Genes: k141_125_7

205. D-arabinose transport via ABC system (periplasm)
   D Arabinose [periplasm] + ATP [cytosol] + H2O [cytosol] => ADP [cytosol] + D Arabinose [cytosol] + H+ [cytosol] + Phosphate [cytosol]
   Genes: k141_20_180

206. D-arabinose transport via proton antiport (periplasm)
   D Arabinose [cytosol] + H+ [periplasm] => D Arabinose [periplasm] + H+ [cytosol]
   Genes: k141_47_62

207. D-arabinose transport via proton symport (periplasm)
   D Arabinose [periplasm] + H+ [periplasm] => D Arabinose [cytosol] + H+ [cytosol]
   Genes: k141_98_94

208. Glycine betaine transport via ABC system (periplasm)
   ATP [cytosol] + Glycine betaine [periplasm] + H2O [cytosol] => ADP [cytosol] + Glycine betaine [cytosol] + H+ [cytosol] + Phosphate [cytosol]
   Genes: k141_116_7 or (k141_116_6 and k141_116_7) or (k141_116_5 and k141_116_6 and k141_116_7)

209. Glycine betaine transport via proton antiport (periplasm)
   Glycine betaine [cytosol] + H+ [periplasm] => Glycine betaine [periplasm] + H+ [cytosol]

210. Glycine transport in via sodium symport (periplasm)
   Glycine [periplasm] + Sodium [periplasm] => Glycine [cytosol] + Sodium [cytosol]
   Genes: k141_5_29

211. Glycine transport via facillitated diffusion
   Glycine [cytosol] <=> Glycine [periplasm]
   Genes: k141_119_165

212. Glutathione export via ABC system (cytoplasm to periplasm)
   ATP [cytosol] + Reduced glutathione [cytosol] + H2O [cytosol] => ADP [cytosol] + Reduced glutathione [periplasm] + H+ [cytosol] + Phosphate [cytosol]
   Genes: k141_125_28 or k141_66_161 or (k141_125_28 and k141_15_28) or (k141_15_28 and k141_66_161) or (k141_15_28 and k141_9_21)

213. Reduced glutathione via ABC system (periplasm)
   ATP [cytosol] + Reduced glutathione [periplasm] + H2O [cytosol] => ADP [cytosol] + Reduced glutathione [cytosol] + H+ [cytosol] + Phosphate [cytosol]
   Genes: k141_123_2

214. L-lysine transport via ABC system (periplasm), EC 3.6.3.21
   ATP [cytosol] + H2O [cytosol] + L-Lysine [periplasm] => ADP [cytosol] + H+ [cytosol] + L-Lysine [cytosol] + Phosphate [cytosol]
   Genes: k141_125_7 or k141_46_8

215. L-lysine transport out via proton antiport (cytoplasm to periplasm)
   H+ [periplasm] + L-Lysine [cytosol] => H+ [cytosol] + L-Lysine [periplasm]
   Genes: k141_118_85

216. Melibiose transport in via symport (periplasm)
   H+ [periplasm] + Melibiose [periplasm] => H+ [cytosol] + Melibiose [cytosol]

217. Melibiose transport in via antiport (periplasm)
   H+ [periplasm] + Melibiose [cytosol] => H+ [cytosol] + Melibiose [periplasm]
   Genes: k141_47_62

218. Manganese transport in via permease (no H+)
   Manganese [cytosol] => Manganese [periplasm]
   Genes: k141_103_176

219. Manganese (Mn+2) transport in via proton symport (periplasm)
   H+ [periplasm] + Manganese [periplasm] => H+ [cytosol] + Manganese [cytosol]
   Genes: k141_32_14 or k141_80_59

220. Protoheme transport via ABC system  periplasm to cytosol
   ATP [cytosol] + H2O [cytosol] + Protoheme [periplasm] => ADP [cytosol] + H+ [cytosol] + Protoheme [cytosol] + Phosphate [cytosol]
   Genes: k141_3_86 and k141_99_264

221. Protoheme transport via ABC system (periplasm), EC 3.6.3.41
   ATP [cytosol] + H2O [cytosol] + Protoheme [cytosol] => ADP [cytosol] + H+ [cytosol] + Protoheme [periplasm] + Phosphate [cytosol]
   Genes: k141_123_2

222. Spermidine transport via ABC system (periplasm), EC 3.6.3.31
   ATP [cytosol] + H2O [cytosol] + Spermidine [periplasm] => ADP [cytosol] + H+ [cytosol] + Phosphate [cytosol] + Spermidine [cytosol]
   Genes: k141_9_6 or (k141_9_4 and k141_9_6) or (k141_9_5 and k141_9_6) or (k141_9_4 and k141_9_5 and k141_9_6)

223. Spermidine transport out via proton antiport (periplasm)
   H+ [periplasm] + Spermidine [cytosol] => H+ [cytosol] + Spermidine [periplasm]